EMBL GEMs Sutterella wadsworthensis 2 1 59BFAA: Glycine, serine, alanine, and threonine metabolism
Organism: Sutterella wadsworthensis 2 1 59BFAA
3 reactions and 3 genes.
The model file names no subsystems; reactions are grouped by the subsystem or pathway that their identifiers have in BiGG, VMH, KEGG or MetaCyc, so a group may be only a fragment of its pathway.

- L-Homoserine + NAD+ <-> L-Aspartate 4-semialdehyde + H+ + NADH in the cytosol. HSDx (EC 1.1.1.3), encoded by WP_005436460.1.
- L-Allo-threonine -> Acetaldehyde + Glycine in the cytosol. L-allo-Threonine Aldolase (EC 4.1.2.5), encoded by WP_005435921.1.
- L-Threonine -> Acetaldehyde + Glycine in the cytosol. Threonine aldolase (EC 4.1.2.5), encoded by WP_005435490.1 or WP_005435921.1.

Genes: WP_005436460.1, WP_005435921.1, WP_005435490.1